Fructose and mannose metabolism in Coxiella burnetii RSA 493
Subsystem of KBase model GCF_000007765.2, a genome-scale metabolic model of Coxiella burnetii RSA 493. It holds 5 reactions and 5 genes.
The model file names no subsystems; reactions are grouped by the subsystem or pathway that their identifiers have in BiGG, VMH, KEGG or MetaCyc, so a group may be only a fragment of its pathway.

reaction | equation | compartment | EC | gene rule | PMID
rxn01870_c0: D-Fructose 1-phosphate D-glyceraldehyde-3-phosphate-lyase | D-fructose-1-phosphate ⇌ Glycerone-phosphate + D-Glyceraldehyde | cytosol | 4.1.2.13 | fbaA | -
rxn03962_c0: GDP-L-fucose:NADP+ 4-oxidoreductase (3,5-epimerizing) | NADP + GDP-L-fucose ⇌ NADPH + H+ + GDP-4-dehydro-D-rhamnose | cytosol | 1.1.1.271 | wcaG | -
rxn01329_c0: D-Mannose 6-phosphate 1,6-phosphomutase | D-mannose-6-phosphate ⇌ D-Mannose1-phosphate | cytosol | 5.4.2.8 | CBU_0294 | -
rxn00640_c0: GDP:D-mannose-1-phosphate guanylyltransferase | GDP + D-Mannose1-phosphate ⇌ Phosphate + GDP-mannose | cytosol | 2.7.7.22 | rfbA | -
rxn00642_c0: GDP-mannose 4,6-hydro-lyase (GDP-4-dehydro-6-deoxy-D-mannose-forming) | GDP-mannose → H2O + GDP-4-dehydro-D-rhamnose | cytosol | 4.2.1.47 | gmd | -

Genes: gmd, fbaA, rfbA, wcaG, CBU_0294